De Novo Triacylglycerol Biosynthesis TG(22:0/i-18:0/i-16:0) (PW144076)

Organism: Mus musculus
Category: Metabolic
Propagated by homology from PW037576

Summary:
A triglyceride (TG, triacylglycerol, TAG, or triacylglyceride) is an ester derived from glycerol and three fatty acids. Triglycerides are the main constituents of body fat in humans and other animals, as well as vegetable fat. They are also present in the blood to enable the bidirectional transference of adipose fat and blood glucose from the liver, and are a major component of human skin oils. (Wikipedia) De novo biosynthesis of triglycerides is also known as the phosphatidic acid pathway, and it is mainly associated with the liver and adipose tissue. All membrane-localized enzymes are coloured dark green in the image. First, dihydroxyacetone phosphate (or glycerone phosphate) from glycolysis is used by the cytosolic enzyme glycerol-3-phosphate dehydrogenase [NAD(+)] to synthesize sn-glycerol 3-phosphate. Second, the mitochondrial outer membrane enzyme glycerol-3-phosphate acyltransferase esterifies an acyl-group to the sn-1 position of sn-glycerol 3-phosphate to form 1-acyl-sn-glycerol 3-phosphate (lysophosphatidic acid or LPA). The next three steps are localized to the endoplasmic reticulum membrane. The enzyme 1-acyl-sn-glycerol-3-phosphate acyltransferase converts LPA into phosphatidic acid (1,2-diacyl-sn-glycerol 3-phosphate) by esterifying an acyl-group to the sn-2 position of the glycerol backbone. Next, magnesium-dependent phosphatidate phosphatase catalyzes the conversion of phosphatidic acid into diacylglycerol. Last, the enzyme diacylglycerol O-acyltransferase synthesizes triacylglycerol from diacylglycerol and a fatty acyl-CoA.

Proteins:
Glycerol-3-phosphate dehydrogenase [NAD(+)], cytoplasmic (Gpd1, P13707); Glycerol-3-phosphate dehydrogenase [NAD(+)], cytoplasmic (Gpd1, Q5DTS5); Glycerol-3-phosphate acyltransferase; 1-acyl-sn-glycerol-3-phosphate acyltransferase

Genes in the diagram:
Gpam, Agpat1, Lpin1, Dgat1

Metabolites:
Coenzyme A; DG(22:0/i-18:0/0:0); Dihydroxyacetone phosphate; Docosanoyl-CoA; Glycerol 3-phosphate; Hydrogen Ion; Isohexadecanoyl-CoA; Isooctadecanoyl-CoA; LysoPA(22:0/0:0); NAD; NADH; PA(22:0/i-18:0); Phosphate; TG(22:0/i-18:0/i-16:0); Water

Reactions among these elements:
1. Dihydroxyacetone phosphate + NADH => Glycerol 3-phosphate + NAD; enzyme: Glycerol-3-phosphate dehydrogenase [NAD(+)], cytoplasmic (Gpd1)
2. Docosanoyl-CoA + Glycerol 3-phosphate => Coenzyme A + LysoPA(22:0/0:0); enzyme: Glycerol-3-phosphate acyltransferase (Gpam)
3. LysoPA(22:0/0:0) + Isooctadecanoyl-CoA => Coenzyme A + PA(22:0/i-18:0); enzyme: 1-Acyl-sn-glycerol-3-phosphate acyltransferase (Agpat2)
4. PA(22:0/i-18:0) + Water => DG(22:0/i-18:0/0:0) + Phosphate; enzyme: Phosphatidate phosphatase (Lpin1)
5. DG(22:0/i-18:0/0:0) + Isohexadecanoyl-CoA => TG(22:0/i-18:0/i-16:0) + Coenzyme A; enzyme: Diacylglycerol O-acyltransferase